Membrane Lipid Metabolism in an organism or community that the file does not name
Subsystem of B. Blattela germanica iCG238 (domvie/RobustQ), a genome-scale metabolic model of an organism or community that the file does not name. It holds 14 reactions and 15 genes.

- Acetyl-CoA + ATP C10H12N5O13P3 + Bicarbonate -> ADP C10H12N5O10P2 + H+ + Malonyl CoA C24H33N7O19P3S + Phosphate in the cytosol. acetyl-CoA carboxylase, reversible reaction (EC 6.4.1.2), encoded by BLBBGE_154 and BLBBGE_516 and BLBBGE_517 and BLBBGE_477.
- ACP + Malonyl CoA C24H33N7O19P3S -> CoA + Malonyl-[acyl-carrier protein] in the cytosol. Malonyl-CoA-ACP transacylase (EC 2.3.1.39), encoded by BLBBGE_538.
- Acetoacetyl-ACP + 17 H+ + 5 Malonyl-[acyl-carrier protein] + 12 NADPH -> 5 ACP + 5 CO2 + 6 H2O + Myristoyl-ACP (n-C14:0ACP) + 12 NADP+ in the cytosol. Fatty acid biosynthesis (n-C14:0), encoded by (BLBBGE_037) and (BLBBGE_079) and (BLBBGE_346) and (BLBBGE_057).
- ACP + Acetyl-CoA -> Acetyl-ACP + CoA in the cytosol. Acetyl-CoA ACP transacylase (EC 2.3.1.38), encoded by BLBBGE_111.
- Acetyl-ACP + H+ + Malonyl-[acyl-carrier protein] -> ACP + Acetoacetyl-ACP + CO2 in the cytosol. beta-ketoacyl-ACP synthase (EC 2.3.1.41), encoded by BLBBGE_079.
- Acetoacetyl-ACP + 16 H+ + 5 Malonyl-[acyl-carrier protein] + 11 NADPH -> 5 ACP + 5 CO2 + 6 H2O + 11 NADP+ + Cis-tetradec-7-enoyl-[acyl-carrier protein] (n-C14:1) in the cytosol. Fatty acid biosynthesis (n-C14:1), encoded by (BLBBGE_037) and (BLBBGE_346) and (BLBBGE_057) and (BLBBGE_079) or (BLBBGE_111).
- Glycerol 3-phosphate + 0.14 Cis-hexadec-9-enoyl-[acyl-carrier protein] (n-C16:1) + 0.04 Myristoyl-ACP (n-C14:0ACP) + Cis-octadec-11-enoyl-[acyl-carrier protein] (n-C18:1) + 0.72 Palmitoyl-ACP (n-C16:0ACP) + 0.1 Cis-tetradec-7-enoyl-[acyl-carrier protein] (n-C14:1) -> 2 ACP + 0.02 pa_Bge in the cytosol. Phosphatidic acid synthase, encoded by (BLBBGE_508) and (BLBBGE_599).
- CTP C9H12N3O14P3 + H+ + 0.02 pa_Bge -> 0.02 cdpdag_Bge + Diphosphate in the cytosol. CDP-Diacylglycerol synthetase (EC 2.7.7.41), encoded by BLBBGE_224.
- 0.02 cdpdag_Bge + ser-L -> CMP C9H12N3O8P + H+ + 0.02 ps_Bge in the cytosol. Phosphatidylserine syntase (EC 2.7.8.8), encoded by BLBBGE_532.
- H+ + 0.02 ps_Bge -> CO2 + 0.02 pe_Bge in the cytosol. Phosphatidylserine decarboxylase (EC 4.1.1.65), encoded by BLBBGE_225.
- Acetoacetyl-ACP + 20 H+ + 6 Malonyl-[acyl-carrier protein] + 14 NADPH -> 6 ACP + 6 CO2 + 7 H2O + 14 NADP+ + Palmitoyl-ACP (n-C16:0ACP) in the cytosol. Fatty acid biosynthesis (n-C16:0), encoded by (BLBBGE_037) and (BLBBGE_079) and (BLBBGE_346) and (BLBBGE_057).
- Acetoacetyl-ACP + 19 H+ + 6 Malonyl-[acyl-carrier protein] + 13 NADPH -> 6 ACP + 6 CO2 + 7 H2O + Cis-hexadec-9-enoyl-[acyl-carrier protein] (n-C16:1) + 13 NADP+ in the cytosol. Fatty acid biosynthesis (n-C16:1), encoded by (BLBBGE_037) and (BLBBGE_079) or (BLBBGE_111) and (BLBBGE_057) and (BLBBGE_346).
- Acetoacetyl-ACP + 22 H+ + 7 Malonyl-[acyl-carrier protein] + 15 NADPH -> 7 ACP + 7 CO2 + 8 H2O + 15 NADP+ + Cis-octadec-11-enoyl-[acyl-carrier protein] (n-C18:1) in the cytosol. Fatty acid biosynthesis (n-C18:1), encoded by (BLBBGE_037) and (BLBBGE_079) or (BLBBGE_111) and (BLBBGE_057) and (BLBBGE_346).
- Acetyl-CoA + H+ + Malonyl-[acyl-carrier protein] -> Acetoacetyl-ACP + CO2 + CoA in the cytosol. beta-ketoacyl-ACP synthase (2) (EC 2.3.1.180), encoded by BLBBGE_111.

Genes: BLBBGE_154, BLBBGE_516, BLBBGE_517, BLBBGE_477, BLBBGE_111, BLBBGE_037, BLBBGE_079, BLBBGE_346, BLBBGE_057, BLBBGE_224, BLBBGE_538, BLBBGE_508, BLBBGE_599, BLBBGE_225, BLBBGE_532